iCS1224 (CarolinSchulte/Rlv3481-lifestyles): Propanoate metabolism
Organism: an organism or community that the file does not name
3 reactions and 4 genes.
The model file names no subsystems; reactions are grouped by the subsystem or pathway that their identifiers have in BiGG, VMH, KEGG or MetaCyc, so a group may be only a fragment of its pathway.

1. Propanoate:CoA ligase (ADP-forming) (rxn00669), EC 6.2.1.13
   ATP + CoA + Propionate => ADP + Phosphate + Propionyl-CoA  (cytosol_0)
   Genes: RL_RS27975 or RL_RS36635

2. Glycerone-phosphate phospho-lyase (rxn00748), EC 4.2.3.3
   Glycerone-phosphate => Phosphate + 2-Oxopropanal  (cytosol_0)
   Genes: RL_RS00965

3. (S)-methylmalonyl-CoA carboxy-lyase (rxn00672), EC 4.1.1.41
   H+ + D-methylmalonyl-CoA => CO2 + Propionyl-CoA  (cytosol_0)
   Genes: RL_RS33285